Transport reactions in an organism that the file does not name (part 12 of 34)
Subsystem of ecMouseGEM (ecModels, model), a genome-scale metabolic model of an organism that the file does not name. It holds 8332 reactions and 580 genes.

- glycine [cytosol] + Na+ [extracellular] + threonine [extracellular] → glycine [extracellular] + Na+ [cytosol] + threonine [cytosol]. MA-R05782, encoded by Slc7a6.
- glycine [extracellular] + H+ [cytosol] + Na+ [extracellular] → glycine [cytosol] + H+ [extracellular] + Na+ [cytosol]. MA-R09606, encoded by Slc38a5.
- glycine [cytosol] + homoserine [extracellular] + Na+ [extracellular] → glycine [extracellular] + homoserine [cytosol] + Na+ [cytosol]. MA-R05797, encoded by Slc7a6.
- chloride [extracellular] + glycine [extracellular] + Na+ [extracellular] → chloride [cytosol] + glycine [cytosol] + Na+ [cytosol]. MA-R09616, encoded by Slc6a5 or Slc6a9.
- glycine [cytosol] + isoleucine [extracellular] + Na+ [extracellular] → glycine [extracellular] + isoleucine [cytosol] + Na+ [cytosol]. MA-R05812, encoded by Slc7a6.
- glycine [extracellular] + serine [cytosol] → glycine [cytosol] + serine [extracellular]. (reversible), encoded by Slc3a2 or Slc7a10 or Slc7a5.
- glycine [cytosol] + lysine [extracellular] → glycine [extracellular] + lysine [cytosol]. MA-R05907, encoded by Slc3a1 and Slc7a6 and Slc7a9.
- glycine [extracellular] + methionine [cytosol] → glycine [cytosol] + methionine [extracellular]. (reversible), encoded by Slc7a5.
- glycine [cytosol] + ornithine [extracellular] → glycine [extracellular] + ornithine [cytosol]. MA-R05939, encoded by Slc3a1 and Slc7a6 and Slc7a9.
- glycine [extracellular] + tryptophan [cytosol] → glycine [cytosol] + tryptophan [extracellular]. (reversible), encoded by Slc7a5.
- glycine [cytosol] + histidine [extracellular] → glycine [extracellular] + histidine [cytosol]. MA-R05955, encoded by Slc3a1 and Slc7a6 and Slc7a9.
- glycine [extracellular] + phenylalanine [cytosol] → glycine [cytosol] + phenylalanine [extracellular]. (reversible), encoded by Slc7a5.
- ATP [cytosol] + 3 glycine [cytosol] + H2O [cytosol] → ADP [cytosol] + 3 glycine [extracellular] + H+ [cytosol] + Pi [cytosol]. MA-R07737, encoded by Slc32a1.
- glycine [extracellular] + tyrosine [cytosol] → glycine [cytosol] + tyrosine [extracellular]. (reversible), encoded by Slc7a5.
- glycine [cytosol] → glycine [mitochondria]. MA-R05124, encoded by Slc25a38.
- glycine [mitochondria] → glycine [cytosol]. (reversible), encoded by Slc25a38.
- glycine [cytosol] → glycine [peroxisome]. MA-R03848, no gene assigned.
- glycine [peroxisome] → glycine [cytosol]. (reversible), no gene assigned.
- ATP [cytosol] + glycine [cytosol] + H2O [cytosol] → ADP [cytosol] + glycine [extracellular] + H+ [cytosol] + Pi [cytosol]. Secretion of Glycine  via Secretory Vesicle (ATP Driven), encoded by Slc32a1.
- glycine [extracellular] + leucine [cytosol] → glycine [cytosol] + leucine [extracellular]. (reversible), encoded by Slc7a5.
- D-alanine [extracellular] + glycine [cytosol] → D-alanine [cytosol] + glycine [extracellular]. (reversible), encoded by Slc3a2 and Slc7a10.
- glycine [extracellular] + proline [cytosol] → glycine [cytosol] + proline [extracellular]. (reversible), encoded by Slc7a5.
- D-serine [extracellular] + glycine [cytosol] → D-serine [cytosol] + glycine [extracellular]. (reversible), encoded by Slc3a2 and Slc7a10.
- glycine [extracellular] + valine [cytosol] → glycine [cytosol] + valine [extracellular]. (reversible), encoded by Slc7a5.
- glycine [cytosol] + H+ [cytosol] → glycine [lysosome] + H+ [lysosome]. Transport of Glycine   via Proton Symport, Reversible, Lysosomal (reversible) (EC 2.7.1.31), encoded by Slc36a1.
- glycine [lysosome] → glycine [cytosol]. MA-R05053, encoded by Slc36a1.
- glycine + leucine → H2O + Leucyl-Glycine in the cytosol. Hydrolysis of Leucylglycine (reversible), no gene assigned.
- H2O + Leucyl-Glycine → glycine + leucine in the cytosol. Hydrolysis of Leucylglycine, no gene assigned.
- 2 glycine → pmet_MA-R06898_REV in the cytosol. Hydrolysis of Glycylycine for Uptake (reversible) (arm), encoded by Cndp1 or Cndp2.
- 2.0129e-06 prot_Q8BUG2 + pmet_MA-R06898_REV → H2O + Glycyl-Glycine in the cytosol. Hydrolysis of Glycylycine for Uptake (reversible) (No1), encoded by Cndp1.
- H2O + Glycyl-Glycine → pmet_MA-R06898 in the cytosol. Hydrolysis of Glycylycine for Uptake (arm), encoded by Cndp1 or Cndp2.
- 2.0129e-06 prot_Q8BUG2 + pmet_MA-R06898 → 2 glycine in the cytosol. Hydrolysis of Glycylycine for Uptake (No1), encoded by Cndp1.
- glycine + sarcosine + 6.6677e-06 prot_O89023 → H2O + Glycylsarcosine in the cytosol. Hydrolysis of Glycylsarcosine for Uptake (reversible) (No1), encoded by Tpp1.
- H2O + Glycylsarcosine + 6.6677e-06 prot_O89023 → glycine + sarcosine in the cytosol. Hydrolysis of Glycylsarcosine for Uptake (No1), encoded by Tpp1.
- glycine + proline + 4.067e-07 prot_Q11136 → H2O + L-Prolinylglycine in the cytosol. Hydrolysis of Glycylproline (reversible) (No1), encoded by Pepd.
- L-Prolinylglycine [cytosol] → L-Prolinylglycine [extracellular]. Transport of Prolylglycine, no gene assigned.
- H+ [extracellular] + L-Prolinylglycine [extracellular] → H+ [cytosol] + L-Prolinylglycine [cytosol]. Transport of Prolylglycine by the Apical Pept1 Amino Acid Transporters, encoded by Slc15a1.
- H2O + L-Prolinylglycine + 4.067e-07 prot_Q11136 → glycine + proline in the cytosol. Hydrolysis of Glycylproline (No1), encoded by Pepd.
- glycine + leucine → pmet_MA-R11411_REV in the cytosol. Hydrolysis of Glycylleucine (reversible) (arm), encoded by Cndp2 or Dpep1.
- 8.3417e-09 prot_Q9D1A2 + pmet_MA-R11411_REV → H2O + Glycylleucine in the cytosol. Hydrolysis of Glycylleucine (reversible) (No1), encoded by Cndp2.
- H2O + Glycylleucine → pmet_MA-R11411 in the cytosol. Hydrolysis of Glycylleucine (arm), encoded by Cndp2 or Dpep1.
- 8.3417e-09 prot_Q9D1A2 + pmet_MA-R11411 → glycine + leucine in the cytosol. Hydrolysis of Glycylleucine (No1), encoded by Cndp2.
- glycine + proline + 4.067e-07 prot_Q11136 → H2O + Glycylproline in the cytosol. Hydrolysis of Prolylglycine (reversible) (No1), encoded by Pepd.
- Glycylproline [cytosol] → Glycylproline [extracellular]. Transport of Glycylproline, no gene assigned.
- H+ [extracellular] + Glycylproline [extracellular] → H+ [cytosol] + Glycylproline [cytosol]. Transport of Glycylproline by the Apical Pept1 Amino Acid Transporters, encoded by Slc15a1.
- H2O + Glycylproline + 4.067e-07 prot_Q11136 → glycine + proline in the cytosol. Hydrolysis of Prolylglycine (No1), encoded by Pepd.
- proline [cytosol] + serine [extracellular] → proline [extracellular] + serine [cytosol]. MA-R05506, encoded by Slc7a5.
- leucine [cytosol] + proline [extracellular] → leucine [extracellular] + proline [cytosol]. MA-R05557, encoded by Slc7a5.
- homoserine [cytosol] + leucine [extracellular] → homoserine [extracellular] + leucine [cytosol]. MA-R05561, encoded by Slc7a5.
- homoserine [extracellular] + Na+ [extracellular] + serine [cytosol] → homoserine [cytosol] + Na+ [cytosol] + serine [extracellular]. MA-R05800, encoded by Slc7a6.
- homoserine [cytosol] → homoserine [extracellular]. MA-R05441, encoded by Slc43a1.
- homoserine [extracellular] + methionine [cytosol] + Na+ [extracellular] → homoserine [cytosol] + methionine [extracellular] + Na+ [cytosol]. MA-R05801, encoded by Slc7a6.
- homoserine [cytosol] + serine [extracellular] → homoserine [extracellular] + serine [cytosol]. MA-R05510, encoded by Slc7a5.
- homoserine [extracellular] + Na+ [extracellular] + tryptophan [cytosol] → homoserine [cytosol] + Na+ [cytosol] + tryptophan [extracellular]. MA-R05802, encoded by Slc7a6.
- homoserine [cytosol] + methionine [extracellular] → homoserine [extracellular] + methionine [cytosol]. MA-R05521, encoded by Slc7a5.
- homoserine [extracellular] + Na+ [extracellular] + phenylalanine [cytosol] → homoserine [cytosol] + Na+ [cytosol] + phenylalanine [extracellular]. MA-R05803, encoded by Slc7a6.
- homoserine [cytosol] + tyrosine [extracellular] → homoserine [extracellular] + tyrosine [cytosol]. MA-R05548, encoded by Slc7a5.
- homoserine [extracellular] + Na+ [extracellular] + tyrosine [cytosol] → homoserine [cytosol] + Na+ [cytosol] + tyrosine [extracellular]. MA-R05804, encoded by Slc7a6.
- homoserine [cytosol] + proline [extracellular] → homoserine [extracellular] + proline [cytosol]. MA-R05566, encoded by Slc7a5.
- homoserine [extracellular] + leucine [cytosol] + Na+ [extracellular] → homoserine [cytosol] + leucine [extracellular] + Na+ [cytosol]. MA-R05806, encoded by Slc7a6.
- homoserine [cytosol] + valine [extracellular] → homoserine [extracellular] + valine [cytosol]. MA-R05573, encoded by Slc7a5.
- homoserine [extracellular] + Na+ [extracellular] + proline [cytosol] → homoserine [cytosol] + Na+ [cytosol] + proline [extracellular]. MA-R05807, encoded by Slc7a6.
- homoserine [cytosol] + threonine [extracellular] → homoserine [extracellular] + threonine [cytosol]. MA-R05575, encoded by Slc7a5.
- homoserine [extracellular] + Na+ [extracellular] + valine [cytosol] → homoserine [cytosol] + Na+ [cytosol] + valine [extracellular]. MA-R05809, encoded by Slc7a6.
- homoserine [cytosol] + isoleucine [extracellular] → homoserine [extracellular] + isoleucine [cytosol]. MA-R05577, encoded by Slc7a5.
- homoserine [extracellular] + Na+ [extracellular] + threonine [cytosol] → homoserine [cytosol] + Na+ [cytosol] + threonine [extracellular]. MA-R05810, encoded by Slc7a6.
- homoserine [cytosol] + Na+ [extracellular] + serine [extracellular] → homoserine [extracellular] + Na+ [cytosol] + serine [cytosol]. MA-R05645, encoded by Slc7a5 or Slc7a6.
- homoserine [extracellular] + isoleucine [cytosol] + Na+ [extracellular] → homoserine [cytosol] + isoleucine [extracellular] + Na+ [cytosol]. MA-R05811, encoded by Slc7a6.
- homoserine [cytosol] + methionine [extracellular] + Na+ [extracellular] → homoserine [extracellular] + methionine [cytosol] + Na+ [cytosol]. MA-R05660, encoded by Slc7a5 or Slc7a6.
- homoserine [extracellular] + lysine [cytosol] + Na+ [extracellular] → homoserine [cytosol] + lysine [extracellular] + Na+ [cytosol]. MA-R05897, encoded by Slc7a6.
- homoserine [cytosol] + Na+ [extracellular] + tryptophan [extracellular] → homoserine [extracellular] + Na+ [cytosol] + tryptophan [cytosol]. MA-R05675, encoded by Slc7a5 or Slc7a6.
- homoserine [extracellular] + Na+ [extracellular] + ornithine [cytosol] → homoserine [cytosol] + Na+ [cytosol] + ornithine [extracellular]. MA-R05899, encoded by Slc7a6.
- homoserine [cytosol] + Na+ [extracellular] + phenylalanine [extracellular] → homoserine [extracellular] + Na+ [cytosol] + phenylalanine [cytosol]. MA-R05690, encoded by Slc7a6.
- histidine [cytosol] + homoserine [extracellular] + Na+ [extracellular] → histidine [extracellular] + homoserine [cytosol] + Na+ [cytosol]. MA-R05900, encoded by Slc7a6.
- histidine [extracellular] + Na+ [extracellular] → histidine [cytosol] + Na+ [cytosol]. MA-R05333, encoded by Slc38a2 or Slc38a4 or Slc6a14.
- histidine [cytosol] → histidine [extracellular]. MA-R05070, encoded by Slc36a1 or Slc43a1 or Slc43a2 or Slc7a1 or Slc7a2 or Slc7a3 or Slc7a5 or Slc7a7 or (Slc3a2 and Slc7a8).
- H+ [cytosol] + histidine [extracellular] + 2 Na+ [extracellular] → H+ [extracellular] + histidine [cytosol] + 2 Na+ [cytosol]. MA-R05335, encoded by Slc38a3.
- histidine [cytosol] + lysine [extracellular] → histidine [extracellular] + lysine [cytosol]. MA-R05580, encoded by Slc7a5 or Slc7a6.
- histidine [extracellular] + serine [cytosol] → histidine [cytosol] + serine [extracellular]. MA-R05958, encoded by Slc3a1 and Slc7a6 and Slc7a9.
- histidine [cytosol] + ornithine [extracellular] → histidine [extracellular] + ornithine [cytosol]. MA-R05585, encoded by Slc7a5 or Slc7a6.
- histidine [extracellular] + methionine [cytosol] → histidine [cytosol] + methionine [extracellular]. MA-R05959, encoded by Slc3a1 and Slc7a6 and Slc7a9.
- histidine [cytosol] + Na+ [extracellular] + serine [extracellular] → histidine [extracellular] + Na+ [cytosol] + serine [cytosol]. MA-R05845, encoded by Slc7a6.
- histidine [extracellular] + tryptophan [cytosol] → histidine [cytosol] + tryptophan [extracellular]. MA-R05960, encoded by Slc3a1 and Slc7a6 and Slc7a9.
- histidine [cytosol] + methionine [extracellular] + Na+ [extracellular] → histidine [extracellular] + methionine [cytosol] + Na+ [cytosol]. MA-R05850, encoded by Slc7a6.
- histidine [extracellular] + phenylalanine [cytosol] → histidine [cytosol] + phenylalanine [extracellular]. MA-R05961, encoded by Slc3a1 and Slc7a6 and Slc7a9.
- histidine [cytosol] + Na+ [extracellular] + tryptophan [extracellular] → histidine [extracellular] + Na+ [cytosol] + tryptophan [cytosol]. MA-R05855, encoded by Slc7a6.
- histidine [extracellular] + tyrosine [cytosol] → histidine [cytosol] + tyrosine [extracellular]. MA-R05962, encoded by Slc3a1 and Slc7a6 and Slc7a9.
- histidine [cytosol] + Na+ [extracellular] + phenylalanine [extracellular] → histidine [extracellular] + Na+ [cytosol] + phenylalanine [cytosol]. MA-R05860, encoded by Slc7a6.
- histidine [extracellular] + leucine [cytosol] → histidine [cytosol] + leucine [extracellular]. MA-R05964, encoded by Slc3a1 and Slc7a6 and Slc7a9.
- histidine [cytosol] + Na+ [extracellular] + tyrosine [extracellular] → histidine [extracellular] + Na+ [cytosol] + tyrosine [cytosol]. MA-R05865, encoded by Slc7a6.
- histidine [extracellular] + proline [cytosol] → histidine [cytosol] + proline [extracellular]. MA-R05965, encoded by Slc3a1 and Slc7a6 and Slc7a9.
- histidine [cytosol] + leucine [extracellular] + Na+ [extracellular] → histidine [extracellular] + leucine [cytosol] + Na+ [cytosol]. MA-R05875, encoded by Slc7a6.
- histidine [extracellular] + valine [cytosol] → histidine [cytosol] + valine [extracellular]. MA-R05967, encoded by Slc3a1 and Slc7a6 and Slc7a9.
- histidine [cytosol] + Na+ [extracellular] + proline [extracellular] → histidine [extracellular] + Na+ [cytosol] + proline [cytosol]. MA-R05880, encoded by Slc7a6.
- histidine [extracellular] + threonine [cytosol] → histidine [cytosol] + threonine [extracellular]. MA-R05968, encoded by Slc3a1 and Slc7a6 and Slc7a9.
- histidine [cytosol] + Na+ [extracellular] + valine [extracellular] → histidine [extracellular] + Na+ [cytosol] + valine [cytosol]. MA-R05890, encoded by Slc7a6.
- histidine [extracellular] + homoserine [cytosol] → histidine [cytosol] + homoserine [extracellular]. MA-R05969, encoded by Slc3a1 and Slc7a6 and Slc7a9.
- histidine [cytosol] + Na+ [extracellular] + threonine [extracellular] → histidine [extracellular] + Na+ [cytosol] + threonine [cytosol]. MA-R05895, encoded by Slc7a6.
- histidine [extracellular] + isoleucine [cytosol] → histidine [cytosol] + isoleucine [extracellular]. MA-R05970, encoded by Slc3a1 and Slc7a6 and Slc7a9.
- histidine [cytosol] + isoleucine [extracellular] + Na+ [extracellular] → histidine [extracellular] + isoleucine [cytosol] + Na+ [cytosol]. MA-R05905, encoded by Slc7a6.
- H+ [cytosol] + histidine [extracellular] + Na+ [extracellular] → H+ [extracellular] + histidine [cytosol] + Na+ [cytosol]. MA-R06384, encoded by Slc38a2 or Slc38a5 or Slc6a14.
- H+ [cytosol] + histidine [cytosol] + lysine [mitochondria] → H+ [mitochondria] + histidine [mitochondria] + lysine [cytosol]. MA-R06303, encoded by Slc25a2.
- histidine [mitochondria] + lysine [cytosol] + H+ [inner mitochondria] → H+ [mitochondria] + histidine [cytosol] + lysine [mitochondria]. MA-R06304, encoded by Slc25a2.
- H+ [cytosol] + histidine [cytosol] + ornithine [mitochondria] → H+ [mitochondria] + histidine [mitochondria] + ornithine [cytosol]. MA-R06313, encoded by Slc25a15 or Slc25a2.
- histidine [mitochondria] + ornithine [cytosol] + H+ [inner mitochondria] → H+ [mitochondria] + histidine [cytosol] + ornithine [mitochondria]. MA-R06314, encoded by Slc25a15 or Slc25a2.
- citrulline [mitochondria] + histidine [cytosol] + H+ [inner mitochondria] → citrulline [cytosol] + H+ [mitochondria] + histidine [mitochondria]. MA-R06316, encoded by Slc25a2.
- citrulline [cytosol] + leucine [extracellular] + Na+ [extracellular] → citrulline [extracellular] + leucine [cytosol] + Na+ [cytosol]. MA-R05876, encoded by Slc7a6.
- citrulline [extracellular] + valine [cytosol] → citrulline [cytosol] + valine [extracellular]. MA-R05983, encoded by Slc3a1 and Slc7a6 and Slc7a9.
- citrulline [cytosol] + Na+ [extracellular] + proline [extracellular] → citrulline [extracellular] + Na+ [cytosol] + proline [cytosol]. MA-R05881, encoded by Slc7a6.
- citrulline [extracellular] + threonine [cytosol] → citrulline [cytosol] + threonine [extracellular]. MA-R05984, encoded by Slc3a1 and Slc7a6 and Slc7a9.
- citrulline [cytosol] + Na+ [extracellular] + valine [extracellular] → citrulline [extracellular] + Na+ [cytosol] + valine [cytosol]. MA-R05891, encoded by Slc7a6.
- citrulline [extracellular] + homoserine [cytosol] → citrulline [cytosol] + homoserine [extracellular]. MA-R05985, encoded by Slc3a1 and Slc7a6 and Slc7a9.
- citrulline [cytosol] + Na+ [extracellular] + threonine [extracellular] → citrulline [extracellular] + Na+ [cytosol] + threonine [cytosol]. MA-R05896, encoded by Slc7a6.
- citrulline [extracellular] + isoleucine [cytosol] → citrulline [cytosol] + isoleucine [extracellular]. MA-R05986, encoded by Slc3a1 and Slc7a6 and Slc7a9.
- citrulline [cytosol] + homoserine [extracellular] + Na+ [extracellular] → citrulline [extracellular] + homoserine [cytosol] + Na+ [cytosol]. MA-R05901, encoded by Slc7a6.
- citrulline [extracellular] → citrulline [cytosol]. (reversible), encoded by Slc7a2.
- citrulline [cytosol] + isoleucine [extracellular] + Na+ [extracellular] → citrulline [extracellular] + isoleucine [cytosol] + Na+ [cytosol]. MA-R05906, encoded by Slc7a6.
- citrulline [extracellular] + lysine [cytosol] → citrulline [cytosol] + lysine [extracellular]. (reversible), encoded by Slc7a5 or Slc7a6.
- citrulline [cytosol] + H+ [cytosol] + lysine [mitochondria] → citrulline [mitochondria] + H+ [mitochondria] + lysine [cytosol]. MA-R06305, encoded by Slc25a2.
- citrulline [mitochondria] + lysine [cytosol] + H+ [inner mitochondria] → citrulline [cytosol] + H+ [mitochondria] + lysine [mitochondria]. MA-R06306, encoded by Slc25a2.
- citrulline [cytosol] + histidine [mitochondria] + H+ [inner mitochondria] → citrulline [mitochondria] + H+ [mitochondria] + histidine [cytosol]. MA-R06315, encoded by Slc25a2.
- citrulline [mitochondria] + ornithine [cytosol] + H+ [inner mitochondria] → citrulline [cytosol] + H+ [mitochondria] + ornithine [mitochondria]. MA-R06317, encoded by Slc25a15 or Slc25a2.
- citrulline [cytosol] + H+ [cytosol] + ornithine [mitochondria] → citrulline [mitochondria] + H+ [mitochondria] + ornithine [cytosol]. MA-R06318, encoded by Slc25a15 or Slc25a2.
- citrulline [mitochondria] + H+ [inner mitochondria] → citrulline [cytosol] + H+ [mitochondria]. MA-R06327, encoded by Slc25a15 or Slc25a2.
- citrulline [cytosol] → citrulline [Golgi apparatus]. MA-R07759, encoded by Sfxn3.
- citrulline [Golgi apparatus] → citrulline [cytosol]. (reversible), encoded by Sfxn3.
- citrulline [cytosol] + ornithine [extracellular] → citrulline [extracellular] + ornithine [cytosol]. Amino Acid-Polyamine-Organocation (Apc) Tcdb:2.A.3.8.15, encoded by Slc7a9.
- citrulline [extracellular] + histidine [cytosol] → citrulline [cytosol] + histidine [extracellular]. (reversible), encoded by Slc7a5 or Slc7a6.
- citrulline [cytosol] + ornithine [mitochondria] → citrulline [mitochondria] + ornithine [cytosol]. Mitochondrial Carrier (Mc) Tcdb:2.A.29.19.1, encoded by Slc25a2.
- citrulline [mitochondria] → citrulline [cytosol]. Citrulline Mitochondrial Transport via Proton Antiport (EC 3.2.1.14), encoded by Slc25a15 or Slc25a2.
- citrulline [cytosol] → citrulline [mitochondria]. Citrulline Mitochondrial Transport via Proton Antiport (reversible) (EC 3.2.1.14), encoded by Slc25a15 or Slc25a2.
- Na+ [extracellular] + ornithine [cytosol] + serine [extracellular] → Na+ [cytosol] + ornithine [extracellular] + serine [cytosol]. MA-R05844, encoded by Slc7a6.
- ornithine [extracellular] → ornithine [cytosol]. MA-R05094, encoded by Slc38a4 or Slc7a1 or Slc7a2 or Slc7a3.
- methionine [extracellular] + Na+ [extracellular] + ornithine [cytosol] → methionine [cytosol] + Na+ [cytosol] + ornithine [extracellular]. MA-R05849, encoded by Slc7a6.
- methionine [cytosol] + serine [extracellular] → methionine [extracellular] + serine [cytosol]. MA-R05500, encoded by Slc7a5.
- isoleucine [cytosol] + methionine [extracellular] → isoleucine [extracellular] + methionine [cytosol]. MA-R05522, encoded by Slc7a5.
- isoleucine [extracellular] + Na+ [extracellular] → isoleucine [cytosol] + Na+ [cytosol]. MA-R05316, encoded by Slc6a14 or Slc6a15 or Slc6a19.
- isoleucine [cytosol] → isoleucine [extracellular]. MA-R05092, encoded by Slc36a1 or Slc43a1 or Slc43a2 or Slc7a1 or Slc7a2 or Slc7a3 or Slc7a5 or Slc7a7 or (Slc3a2 and Slc7a8).
- isoleucine [extracellular] + Na+ [extracellular] + serine [cytosol] → isoleucine [cytosol] + Na+ [cytosol] + serine [extracellular]. MA-R05815, encoded by Slc7a6.
- isoleucine [cytosol] + serine [extracellular] → isoleucine [extracellular] + serine [cytosol]. MA-R05511, encoded by Slc7a5.
- isoleucine [extracellular] + methionine [cytosol] + Na+ [extracellular] → isoleucine [cytosol] + methionine [extracellular] + Na+ [cytosol]. MA-R05816, encoded by Slc7a6.
- isoleucine [cytosol] + tyrosine [extracellular] → isoleucine [extracellular] + tyrosine [cytosol]. MA-R05549, encoded by Slc7a5.
- isoleucine [extracellular] + Na+ [extracellular] + tryptophan [cytosol] → isoleucine [cytosol] + Na+ [cytosol] + tryptophan [extracellular]. MA-R05817, encoded by Slc7a6.
- isoleucine [cytosol] + leucine [extracellular] → isoleucine [extracellular] + leucine [cytosol]. MA-R05562, encoded by Slc7a5.
- isoleucine [extracellular] + Na+ [extracellular] + phenylalanine [cytosol] → isoleucine [cytosol] + Na+ [cytosol] + phenylalanine [extracellular]. MA-R05818, encoded by Slc7a6.
- isoleucine [cytosol] + proline [extracellular] → isoleucine [extracellular] + proline [cytosol]. MA-R05567, encoded by Slc7a5.
- isoleucine [extracellular] + Na+ [extracellular] + tyrosine [cytosol] → isoleucine [cytosol] + Na+ [cytosol] + tyrosine [extracellular]. MA-R05819, encoded by Slc7a6.
- isoleucine [cytosol] + valine [extracellular] → isoleucine [extracellular] + valine [cytosol]. MA-R05574, encoded by Slc7a5.
- isoleucine [extracellular] + leucine [cytosol] + Na+ [extracellular] → isoleucine [cytosol] + leucine [extracellular] + Na+ [cytosol]. MA-R05821, encoded by Slc7a6.
- isoleucine [cytosol] + threonine [extracellular] → isoleucine [extracellular] + threonine [cytosol]. MA-R05576, encoded by Slc7a5.
- isoleucine [extracellular] + Na+ [extracellular] + proline [cytosol] → isoleucine [cytosol] + Na+ [cytosol] + proline [extracellular]. MA-R05822, encoded by Slc7a6.
- isoleucine [cytosol] + Na+ [extracellular] + serine [extracellular] → isoleucine [extracellular] + Na+ [cytosol] + serine [cytosol]. MA-R05646, encoded by Slc7a5 or Slc7a6.
- isoleucine [extracellular] + Na+ [extracellular] + valine [cytosol] → isoleucine [cytosol] + Na+ [cytosol] + valine [extracellular]. MA-R05824, encoded by Slc7a6.
- isoleucine [cytosol] + methionine [extracellular] + Na+ [extracellular] → isoleucine [extracellular] + methionine [cytosol] + Na+ [cytosol]. MA-R05661, encoded by Slc7a5 or Slc7a6.
- isoleucine [extracellular] + Na+ [extracellular] + threonine [cytosol] → isoleucine [cytosol] + Na+ [cytosol] + threonine [extracellular]. MA-R05825, encoded by Slc7a6.
- isoleucine [cytosol] + Na+ [extracellular] + tryptophan [extracellular] → isoleucine [extracellular] + Na+ [cytosol] + tryptophan [cytosol]. MA-R05676, encoded by Slc7a5 or Slc7a6.
- homoserine [cytosol] + isoleucine [extracellular] + Na+ [extracellular] → homoserine [extracellular] + isoleucine [cytosol] + Na+ [cytosol]. MA-R05826, encoded by Slc7a6.
- homoserine [extracellular] + Na+ [extracellular] → homoserine [cytosol] + Na+ [cytosol]. MA-R06379, encoded by Slc7a1 or Slc7a2 or Slc7a3.
- homoserine [cytosol] + Na+ [extracellular] + tyrosine [extracellular] → homoserine [extracellular] + Na+ [cytosol] + tyrosine [cytosol]. MA-R05705, encoded by Slc7a6.
- H+ [cytosol] + homoserine [extracellular] + Na+ [extracellular] → H+ [extracellular] + homoserine [cytosol] + Na+ [cytosol]. MA-R06383, encoded by Slc7a1 or Slc7a2 or Slc7a3.
- homoserine [cytosol] + leucine [extracellular] + Na+ [extracellular] → homoserine [extracellular] + leucine [cytosol] + Na+ [cytosol]. MA-R05735, encoded by Slc7a6.
- homoserine [extracellular] → homoserine [cytosol]. (reversible), encoded by Slc43a1.
- homoserine [cytosol] + Na+ [extracellular] + proline [extracellular] → homoserine [extracellular] + Na+ [cytosol] + proline [cytosol]. MA-R05750, encoded by Slc7a6.
- homoserine [extracellular] + serine [cytosol] → homoserine [cytosol] + serine [extracellular]. (reversible), encoded by Slc7a5.
- homoserine [cytosol] + Na+ [extracellular] + valine [extracellular] → homoserine [extracellular] + Na+ [cytosol] + valine [cytosol]. MA-R05780, encoded by Slc7a6.
- homoserine [extracellular] + methionine [cytosol] → homoserine [cytosol] + methionine [extracellular]. (reversible), encoded by Slc7a5.
- homoserine [cytosol] + Na+ [extracellular] + threonine [extracellular] → homoserine [extracellular] + Na+ [cytosol] + threonine [cytosol]. MA-R05795, encoded by Slc7a6.
- homoserine [extracellular] + tyrosine [cytosol] → homoserine [cytosol] + tyrosine [extracellular]. (reversible), encoded by Slc7a5.
- homoserine [cytosol] + lysine [extracellular] → homoserine [extracellular] + lysine [cytosol]. MA-R05921, encoded by Slc3a1 and Slc7a6 and Slc7a9.
- homoserine [extracellular] + leucine [cytosol] → homoserine [cytosol] + leucine [extracellular]. (reversible), encoded by Slc7a5.
- homoserine [cytosol] + ornithine [extracellular] → homoserine [extracellular] + ornithine [cytosol]. MA-R05953, encoded by Slc3a1 and Slc7a6 and Slc7a9.
- homoserine [extracellular] + proline [cytosol] → homoserine [cytosol] + proline [extracellular]. (reversible), encoded by Slc7a5.
- glycine [extracellular] + homoserine [cytosol] → glycine [cytosol] + homoserine [extracellular]. (reversible), encoded by Slc7a5.
- homoserine [extracellular] + valine [cytosol] → homoserine [cytosol] + valine [extracellular]. (reversible), encoded by Slc7a5.
- alanine [extracellular] + homoserine [cytosol] → alanine [cytosol] + homoserine [extracellular]. (reversible), encoded by Slc7a5.
- homoserine [extracellular] + threonine [cytosol] → homoserine [cytosol] + threonine [extracellular]. (reversible), encoded by Slc7a5.
- glutamine [extracellular] + homoserine [cytosol] → glutamine [cytosol] + homoserine [extracellular]. (reversible), encoded by Slc7a5.
- homoserine [extracellular] + isoleucine [cytosol] → homoserine [cytosol] + isoleucine [extracellular]. (reversible), encoded by Slc7a5.
- cysteine [extracellular] + homoserine [cytosol] → cysteine [cytosol] + homoserine [extracellular]. (reversible), encoded by Slc7a5.
- homoserine [extracellular] + tryptophan [cytosol] → pmet_MA-R05531_REV [extracellular]. (reversible) (arm), encoded by Abca1 or Slc7a5.
- 2.9551e-10 prot_P41233 [cytosol] + pmet_MA-R05531_REV [extracellular] → homoserine [cytosol] + tryptophan [extracellular]. (reversible) (No1), encoded by Abca1.
- asparagine [extracellular] + homoserine [cytosol] → asparagine [cytosol] + homoserine [extracellular]. (reversible), encoded by Slc7a5.
- homoserine [extracellular] + phenylalanine [cytosol] → pmet_MA-R05540_REV [extracellular]. (reversible) (arm), encoded by Abca1 or Slc7a5.
- 1.7361e-05 prot_P41233 [cytosol] + pmet_MA-R05540_REV [extracellular] → homoserine [cytosol] + phenylalanine [extracellular]. (reversible) (No1), encoded by Abca1.
- homoserine [cytosol] → homoserine [mitochondria]. Transport of L-Homoserine, Mitochondrial (reversible), no gene assigned.
- homoserine [mitochondria] → homoserine [cytosol]. Transport of L-Homoserine, Mitochondrial, no gene assigned.
- homoserine [cytosol] + tryptophan [extracellular] → pmet_MA-R05531 [cytosol]. (arm), encoded by Abca1 or Slc7a5.
- 2.9551e-10 prot_P41233 [cytosol] + pmet_MA-R05531 [cytosol] → homoserine [extracellular] + tryptophan [cytosol]. (No1), encoded by Abca1.
- tryptophan [cytosol] → tryptophan [extracellular]. MA-R05080, encoded by Slc16a10 or Slc36a1 or Slc43a1 or Slc43a2 or Slc7a1 or Slc7a2 or Slc7a3 or Slc7a5 or Slc7a7 or (Slc3a2 and Slc7a8).
- Na+ [extracellular] + tryptophan [extracellular] → Na+ [cytosol] + tryptophan [cytosol]. MA-R05317, encoded by Slc6a14 or Slc6a19.
- tryptophan [cytosol] + tyrosine [extracellular] → tryptophan [extracellular] + tyrosine [cytosol]. MA-R05524, encoded by Slc7a5.
- serine [cytosol] + tryptophan [extracellular] → serine [extracellular] + tryptophan [cytosol]. MA-R05501, encoded by Slc7a5.
- serine [extracellular] → serine [cytosol]. MA-R05079, encoded by Slc36a1 or Slc43a1 or Slc43a2 or Slc7a1 or Slc7a10 or Slc7a2 or Slc7a3 or Slc7a5 or Slc7a7 or (Slc3a2 and Slc7a8).
- serine [cytosol] + tyrosine [extracellular] → serine [extracellular] + tyrosine [cytosol]. MA-R05503, encoded by Slc7a5.
- phenylalanine [cytosol] + serine [extracellular] → phenylalanine [extracellular] + serine [cytosol]. MA-R05502, encoded by Slc7a5.
- Na+ [extracellular] + phenylalanine [extracellular] → Na+ [cytosol] + phenylalanine [cytosol]. MA-R05319, encoded by Slc38a1 or Slc38a2 or Slc38a4 or Slc6a14 or Slc6a19 or Slc7a1 or Slc7a2 or Slc7a3.
- phenylalanine [cytosol] → phenylalanine [extracellular]. MA-R05082, encoded by Slc16a10 or Slc36a1 or Slc43a1 or Slc43a2 or Slc7a1 or Slc7a2 or Slc7a3 or Slc7a5 or Slc7a7 or (Slc3a2 and Slc7a8).
- methionine [cytosol] + phenylalanine [extracellular] → methionine [extracellular] + phenylalanine [cytosol]. MA-R05513, encoded by Slc7a5.
- methionine [extracellular] + Na+ [extracellular] + serine [cytosol] → methionine [cytosol] + Na+ [cytosol] + serine [extracellular]. MA-R05650, encoded by Slc7a5 or Slc7a6.
- methionine [cytosol] + tryptophan [extracellular] → methionine [extracellular] + tryptophan [cytosol]. MA-R05512, encoded by Slc7a5.
- methionine [extracellular] + Na+ [extracellular] + tryptophan [cytosol] → methionine [cytosol] + Na+ [cytosol] + tryptophan [extracellular]. MA-R05651, encoded by Slc7a5 or Slc7a6.
- methionine [cytosol] + tyrosine [extracellular] → methionine [extracellular] + tyrosine [cytosol]. MA-R05514, encoded by Slc7a5.
- methionine [extracellular] + Na+ [extracellular] + phenylalanine [cytosol] → methionine [cytosol] + Na+ [cytosol] + phenylalanine [extracellular]. MA-R05652, encoded by Slc7a5 or Slc7a6.
- methionine [cytosol] + valine [extracellular] → methionine [extracellular] + valine [cytosol]. MA-R05519, encoded by Slc7a5.
- methionine [extracellular] + Na+ [extracellular] + tyrosine [cytosol] → methionine [cytosol] + Na+ [cytosol] + tyrosine [extracellular]. MA-R05653, encoded by Slc7a5 or Slc7a6.
- methionine [cytosol] + threonine [extracellular] → methionine [extracellular] + threonine [cytosol]. MA-R05520, encoded by Slc7a5.
- leucine [cytosol] + methionine [extracellular] + Na+ [extracellular] → leucine [extracellular] + methionine [cytosol] + Na+ [cytosol]. MA-R05655, encoded by Slc7a5 or Slc7a6.
- leucine [extracellular] + Na+ [extracellular] + serine [cytosol] → leucine [cytosol] + Na+ [cytosol] + serine [extracellular]. MA-R05725, encoded by Slc7a6.
- leucine [cytosol] + serine [extracellular] → leucine [extracellular] + serine [cytosol]. MA-R05505, encoded by Slc7a5.
- leucine [extracellular] + methionine [cytosol] + Na+ [extracellular] → leucine [cytosol] + methionine [extracellular] + Na+ [cytosol]. MA-R05726, encoded by Slc7a6.
- leucine [cytosol] + tryptophan [extracellular] → leucine [extracellular] + tryptophan [cytosol]. MA-R05526, encoded by Slc7a5.
- leucine [extracellular] + Na+ [extracellular] + tryptophan [cytosol] → leucine [cytosol] + Na+ [cytosol] + tryptophan [extracellular]. MA-R05727, encoded by Slc7a6.
- leucine [cytosol] + tyrosine [extracellular] → leucine [extracellular] + tyrosine [cytosol]. MA-R05543, encoded by Slc7a5.
- leucine [extracellular] + Na+ [extracellular] + phenylalanine [cytosol] → leucine [cytosol] + Na+ [cytosol] + phenylalanine [extracellular]. MA-R05728, encoded by Slc7a6.
- leucine [cytosol] + valine [extracellular] → leucine [extracellular] + valine [cytosol]. MA-R05559, encoded by Slc7a5.
- leucine [extracellular] + Na+ [extracellular] + tyrosine [cytosol] → leucine [cytosol] + Na+ [cytosol] + tyrosine [extracellular]. MA-R05729, encoded by Slc7a6.
- leucine [cytosol] + threonine [extracellular] → leucine [extracellular] + threonine [cytosol]. MA-R05560, encoded by Slc7a5.
- leucine [extracellular] + Na+ [extracellular] + proline [cytosol] → leucine [cytosol] + Na+ [cytosol] + proline [extracellular]. MA-R05731, encoded by Slc7a6.
- leucine [cytosol] + Na+ [extracellular] + serine [extracellular] → leucine [extracellular] + Na+ [cytosol] + serine [cytosol]. MA-R05640, encoded by Slc7a5 or Slc7a6.
- leucine [extracellular] + Na+ [extracellular] + valine [cytosol] → leucine [cytosol] + Na+ [cytosol] + valine [extracellular]. MA-R05733, encoded by Slc7a6.
- leucine [cytosol] + Na+ [extracellular] + tryptophan [extracellular] → leucine [extracellular] + Na+ [cytosol] + tryptophan [cytosol]. MA-R05670, encoded by Slc7a5 or Slc7a6.
- leucine [extracellular] + Na+ [extracellular] + threonine [cytosol] → leucine [cytosol] + Na+ [cytosol] + threonine [extracellular]. MA-R05734, encoded by Slc7a6.
- leucine [cytosol] + Na+ [extracellular] + phenylalanine [extracellular] → leucine [extracellular] + Na+ [cytosol] + phenylalanine [cytosol]. MA-R05685, encoded by Slc7a6.
- isoleucine [cytosol] + leucine [extracellular] + Na+ [extracellular] → isoleucine [extracellular] + leucine [cytosol] + Na+ [cytosol]. MA-R05736, encoded by Slc7a6.
- isoleucine [extracellular] + lysine [cytosol] + Na+ [extracellular] → isoleucine [cytosol] + lysine [extracellular] + Na+ [cytosol]. MA-R05902, encoded by Slc7a6.
- isoleucine [cytosol] + Na+ [extracellular] + phenylalanine [extracellular] → isoleucine [extracellular] + Na+ [cytosol] + phenylalanine [cytosol]. MA-R05691, encoded by Slc7a6.
- isoleucine [extracellular] + Na+ [extracellular] + ornithine [cytosol] → isoleucine [cytosol] + Na+ [cytosol] + ornithine [extracellular]. MA-R05904, encoded by Slc7a6.
- isoleucine [cytosol] + Na+ [extracellular] + tyrosine [extracellular] → isoleucine [extracellular] + Na+ [cytosol] + tyrosine [cytosol]. MA-R05706, encoded by Slc7a6.
- chloride [extracellular] + isoleucine [extracellular] + 2 Na+ [extracellular] → chloride [cytosol] + isoleucine [cytosol] + 2 Na+ [cytosol]. MA-R09594, encoded by Slc6a14 or Slc6a9.
- isoleucine [cytosol] + Na+ [extracellular] + proline [extracellular] → isoleucine [extracellular] + Na+ [cytosol] + proline [cytosol]. MA-R05751, encoded by Slc7a6.
- chloride [extracellular] + isoleucine [extracellular] + Na+ [extracellular] → chloride [cytosol] + isoleucine [cytosol] + Na+ [cytosol]. Iso-Leucine Transport by B0At3, encoded by Cltrn and Slc6a18.
- isoleucine [cytosol] + Na+ [extracellular] + valine [extracellular] → isoleucine [extracellular] + Na+ [cytosol] + valine [cytosol]. MA-R05781, encoded by Slc7a6.
- isoleucine [extracellular] → isoleucine [cytosol]. (reversible), encoded by Slc36a1 or Slc43a1 or Slc43a2 or Slc7a1 or Slc7a2 or Slc7a3 or Slc7a5 or Slc7a7 or (Slc3a2 and Slc7a8).
- isoleucine [cytosol] + Na+ [extracellular] + threonine [extracellular] → isoleucine [extracellular] + Na+ [cytosol] + threonine [cytosol]. MA-R05796, encoded by Slc7a6.
- isoleucine [extracellular] + serine [cytosol] → isoleucine [cytosol] + serine [extracellular]. (reversible), encoded by Slc7a5.
- isoleucine [cytosol] + lysine [extracellular] → isoleucine [extracellular] + lysine [cytosol]. MA-R05922, encoded by Slc3a1 and Slc7a6 and Slc7a9.
- isoleucine [extracellular] + methionine [cytosol] → isoleucine [cytosol] + methionine [extracellular]. (reversible), encoded by Slc7a5.
- isoleucine [cytosol] + ornithine [extracellular] → isoleucine [extracellular] + ornithine [cytosol]. MA-R05954, encoded by Slc3a1 and Slc7a6 and Slc7a9.
- isoleucine [extracellular] + tyrosine [cytosol] → isoleucine [cytosol] + tyrosine [extracellular]. (reversible), encoded by Slc7a5.
- isoleucine [cytosol] + H+ [inner mitochondria] → H+ [mitochondria] + isoleucine [mitochondria]. MA-R05107, no gene assigned.
- isoleucine [mitochondria] → isoleucine [cytosol]. Transport of Isoleucine, Mitochondrial (reversible) (EC 1.1.1.42), no gene assigned.
- isoleucine [cytosol] → isoleucine [mitochondria]. Transport of Isoleucine, Mitochondrial (EC 1.1.1.42), no gene assigned.
- glycine [extracellular] + isoleucine [cytosol] → glycine [cytosol] + isoleucine [extracellular]. (reversible), encoded by Slc7a5.
- isoleucine [extracellular] + leucine [cytosol] → isoleucine [cytosol] + leucine [extracellular]. (reversible), encoded by Slc7a5.
- alanine [extracellular] + isoleucine [cytosol] → alanine [cytosol] + isoleucine [extracellular]. (reversible), encoded by Slc7a5.
- isoleucine [extracellular] + proline [cytosol] → isoleucine [cytosol] + proline [extracellular]. (reversible), encoded by Slc7a5.
- glutamine [extracellular] + isoleucine [cytosol] → glutamine [cytosol] + isoleucine [extracellular]. (reversible), encoded by Slc7a5.
- isoleucine [extracellular] + valine [cytosol] → isoleucine [cytosol] + valine [extracellular]. (reversible), encoded by Slc7a5.
- cysteine [extracellular] + isoleucine [cytosol] → cysteine [cytosol] + isoleucine [extracellular]. (reversible), encoded by Slc7a5.